Pyruvate metabolism in an organism or community that the file does not name
Subsystem of 21025 (SBRG/Pseudomonas_putida_GEMs), a genome-scale metabolic model of an organism or community that the file does not name. It holds 8 reactions and 10 genes.
The model file names no subsystems; reactions are grouped by the subsystem or pathway that their identifiers have in BiGG, VMH, KEGG or MetaCyc, so a group may be only a fragment of its pathway.

reaction | equation | compartment | EC | gene rule | PMID
ACS: acetyl CoA synthetase | Acetate + ATP + CoA => Acetyl-CoA + AMP + Diphosphate | cytosol | 6.2.1.1 | PP_4487 or PP_3071 | -
ACALD: acetaldehyde dehydrogenase acetylating | Acetaldehyde + CoA + NAD+ <=> Acetyl-CoA + H+ + NADH | cytosol | 1.2.1.10 | pWW0_093 | -
PTAr: phosphotransacetylase | Acetyl-CoA + Phosphate <=> Acetyl phosphate + CoA | cytosol | 2.3.1.8 | PP_0774 | -
ALCD2x: alcohol dehydrogenase ethanol | Ethanol + NAD+ <=> Acetaldehyde + H+ + NADH | cytosol | 1.1.1.1 | PP_1616 | -
LDH_D: D lactate dehydrogenase | D-Lactate + NAD+ <=> H+ + NADH + Pyruvate | cytosol | 1.1.1.28 | PP_1649 | -
DMALRED: (S)-Malate:(acceptor) oxidoreductase | FAD + L-Malate => FADH2 + Oxaloacetate | cytosol | 1.1.5.4 | PP_0751 or PP_2925 | -
OAADC: oxaloacetate decarboxylase | H+ + Oxaloacetate => CO2 + Pyruvate | cytosol | 4.1.1.3 | PP_1024 | -
ACCOALm: Acetate-CoA ligase (AMP-forming) | ATP + CoA + Propionate (n-C3:0) => AMP + Propanoyl-CoA + Diphosphate | mitochondrion | 6.2.1.17 | 12633_04733 | -